Reactions with no subsystem in an organism or community that the file does not name
Subsystem of iEaed (maureencarey/paradigm), a genome-scale metabolic model of an organism or community that the file does not name. It holds 15 reactions.

1. Glutaredoxin reductase, EC 1.8.4.2
   Glutaredoxin (oxidized) + 2 Reduced glutathione → Glutaredoxin (reduced) + Oxidized glutathione  (cytoplasm)

2. 4-Methyl-2-oxopentanoate:lipoamide oxidoreductase(decarboxylating and acceptor-2-methylpropanoylating), EC 1.2.4.4
   4-Methyl-2-oxopentanoate + H+ + Lipoamide → S-(3-Methylbutanoyl)-dihydrolipoamide + CO2  (cytoplasm)

3. protein aggregate reaction for biomass
   0.1364 L-Alanyl-tRNA(Ala) + 0.1349 L-Arginyl-tRNA(Arg) + 0.6245 L-Asparaginyl-tRNA(Asn) + 0.2994 L-Aspartyl-tRNA(Asp) + 0.0674 L-Cysteinyl-tRNA(Cys) + 0.1 N Formylmethionyl tRNA + 0.1353 L-Glutaminyl-tRNA(Gln) + 0.3505 L-Glutamyl-tRNA(Glu) + 0.1827 Glycyl-tRNA(Gly) + 0.1063 L-Histidyl-tRNA(His) + 0.3566 L-Isoleucyl-tRNA(Ile) + 0.3405 L-Leucyl-tRNA(Leu) + 0.5124 L-Lysine-tRNA (Lys) + 0.1019 L-Methionyl-tRNA (Met) + 0.1823 L-Phenylalanyl-tRNA(Phe) + 0.1085 L-Prolyl-tRNA(Pro) + 0.3055 L-Seryl-tRNA(Ser) + 0.2045 L-Threonyl-tRNA(Thr) + 0.02095 L-Tryptophanyl-tRNA(Trp) + 0.1379 L-Tyrosyl-tRNA(Tyr) + 0.203 L-Valyl-tRNA(Val) → protein  (cytoplasm)

4. dgl_prod5
   1,2-Diacyl-sn-glycerol (dihexadecanoyl, n-C16:0) → diacyl - phosphatidylglycerol (total)  (cytoplasm)

5. lipid aggregate reaction for biomass
   diacyl - phosphatidylglycerol (total) → lipid  (cytoplasm)

6. dgl_prod2
   1 2 Diacyl sn glycerol didodecanoyl n C120 → diacyl - phosphatidylglycerol (total)  (cytoplasm)

7. dgl_prod8
   1 2 Diacyl sn glycerol dioctadec 11 enoyl n C181 → diacyl - phosphatidylglycerol (total)  (cytoplasm)

8. dgl_prod3
   1 2 Diacyl sn glycerol ditetradecanoyl n C140 → diacyl - phosphatidylglycerol (total)  (cytoplasm)

9. dgl_prod6
   1 2 Diacyl sn glycerol dihexadec 9 enoyl n C161 → diacyl - phosphatidylglycerol (total)  (cytoplasm)

10. dgl_prod1
   diacylglycerols (total) → diacyl - phosphatidylglycerol (total)  (cytoplasm)

11. dgl_prod7
   1 2 Diacyl sn glycerol dioctadecanoyl n C180 → diacyl - phosphatidylglycerol (total)  (cytoplasm)

12. dgl_prod4
   1 2 Diacyl sn glycerol ditetradec 7 enoyl n C141 → diacyl - phosphatidylglycerol (total)  (cytoplasm)

13. Ornithine cyclodeaminase
   L Ornithine → H+ + Ammonia + L-Proline  (cytoplasm)

14. generic_biomass
   0.1364 L-Alanine + 0.1349 L-Arginine + 0.6245 L-Asparagine + 0.2994 L-Aspartate + 60.01 ATP + 0.0674 L-Cysteine + 0.1353 L-Glutamine + 0.3505 L-Glutamate + 0.1827 Glycine + 0.1063 L-Histidine + 0.3566 L-Isoleucine + 0.3405 L-Leucine + 0.5124 L-Lysine + 0.1019 L-Methionine + 0.1823 L-Phenylalanine + 0.1085 L-Proline + 0.3055 L-Serine + 0.2045 L-Threonine + 0.02095 L-Tryptophan + 0.1379 L-Tyrosine + 0.203 L-Valine → 59.81 ADP + biomass + 59.81 H+ + 59.806 Phosphate  (cytoplasm)

15. Cysteine lyase (nadph)
   L-Cysteine + H+ + NADPH → L-Alanine + Hydrogen sulfide + NADP+  (cytoplasm)